Lactobacillus plantarum subsp. plantarum P-8 (Tjmoutinho/Lactobacillus): Riboflavin metabolism
Organism: Lactiplantibacillus plantarum subsp. plantarum
8 reactions and 6 genes.
The model file names no subsystems; reactions are grouped by the subsystem or pathway that their identifiers have in BiGG, VMH, KEGG or MetaCyc, so a group may be only a fragment of its pathway.

reaction | equation | compartment | EC | gene rule | PMID
D-ribulose 5-phosphate formate-lyase (L-3,4-dihydroxybutan-2-one 4-phosphate-forming) | D-Ribulose5-phosphate → Formate + H+ + 3-4-dihydroxy-2-butanone4-phosphate | cytosol | 4.1.99.12 | 767468__SBML_DOT0SBML_DOT__peg_._1098 and 767468__SBML_DOT0SBML_DOT__peg_._1098 | -
5-amino-6-(D-ribitylamino)uracil butanedionetransferase | 4--1-D-Ribitylamino-5-aminouracil + 3-4-dihydroxy-2-butanone4-phosphate ⇌ 2 H2O + Phosphate + H+ + 6-7-Dimethyl-8--1-D-ribityllumazine | cytosol | 2.5.1.78 | 767468__SBML_DOT0SBML_DOT__peg_._1099 | -
6,7-Dimethyl-8-(1-D-ribityl)lumazine:6,7-dimethyl-8-(1-D-ribityl)lumazine 2,3-butanediyltransferase | H+ + 2 6-7-Dimethyl-8--1-D-ribityllumazine → Riboflavin + 4--1-D-Ribitylamino-5-aminouracil | cytosol | 2.5.1.9 | 767468__SBML_DOT0SBML_DOT__peg_._1097 | -
ATP:riboflavin 5'-phosphotransferase | ATP + Riboflavin ⇌ ADP + FMN + H+ | cytosol | 2.7.1.26 | (767468__SBML_DOT0SBML_DOT__peg_._1590 or 767468__SBML_DOT0SBML_DOT__peg_._643) and (767468__SBML_DOT0SBML_DOT__peg_._1590 or 767468__SBML_DOT0SBML_DOT__peg_._643) | -
ATP:FMN adenylyltransferase | ATP + FMN → PPi + FAD | cytosol | 2.7.7.2 | (767468__SBML_DOT0SBML_DOT__peg_._1590 or 767468__SBML_DOT0SBML_DOT__peg_._643) and (767468__SBML_DOT0SBML_DOT__peg_._1590 or 767468__SBML_DOT0SBML_DOT__peg_._643) | -
GTP 7,8-8,9-dihydrolase (diphosphate-forming) | 3 H2O + GTP → PPi + Formate + 3 H+ + 2,5-Diamino-6-(5'-phosphoribosylamino)-4-pyrimidineone | cytosol | 3.5.4.25 | 767468__SBML_DOT0SBML_DOT__peg_._1098 | -
2,5-Diamino-6-hydroxy-4-(5-phosphoribosylamino)-pyrimidine 2-aminohydrolase | H2O + H+ + 2,5-Diamino-6-(5'-phosphoribosylamino)-4-pyrimidineone → NH3 + 5-Amino-6--5-phosphoribosylaminouracil | cytosol | 3.5.4.26 | 767468__SBML_DOT0SBML_DOT__peg_._1096 and 767468__SBML_DOT0SBML_DOT__peg_._1096 | -
5-amino-6-(5-phosphoribitylamino)uracil:NADP+ 1'-oxidoreductase | NADP + 5-Amino-6--5-phosphoribitylaminouracil ⇌ NADPH + H+ + 5-Amino-6--5-phosphoribosylaminouracil | cytosol | 1.1.1.193 | 767468__SBML_DOT0SBML_DOT__peg_._1096 or 767468__SBML_DOT0SBML_DOT__peg_._1096 | -

Genes: 767468__SBML_DOT0SBML_DOT__peg_._1098, 767468__SBML_DOT0SBML_DOT__peg_._1590, 767468__SBML_DOT0SBML_DOT__peg_._643, 767468__SBML_DOT0SBML_DOT__peg_._1099, 767468__SBML_DOT0SBML_DOT__peg_._1097, 767468__SBML_DOT0SBML_DOT__peg_._1096